# Cardiolipin Biosynthesis CL(14:0/18:1(9Z)/18:1(11Z)/20:3(8Z,11Z,14Z)) (SMP0083086, PW084104)

Organism: Caenorhabditis elegans
Category: Metabolite Pathway / Metabolic

## Description
Cardiolipin (CL) is an important component of the inner mitochondrial membrane where it constitutes about 20% of the total lipid composition. It is essential for the optimal function of numerous enzymes that are involved in mitochondrial energy metabolism (Wikipedia). Cardiolipin biosynthesis occurs mainly in the mitochondria, but there also exists an alternative synthesis route for CDP-diacylglycerol that takes place in the endoplasmic reticulum. This second route may supplement this pathway. All membrane-localized enzymes are coloured dark green in the image. First, dihydroxyacetone phosphate (or glycerone phosphate) from glycolysis is used by the cytosolic enzyme glycerol-3-phosphate dehydrogenase [NAD(+)] to synthesize sn-glycerol 3-phosphate. Second, the mitochondrial outer membrane enzyme glycerol-3-phosphate acyltransferase esterifies an acyl-group to the sn-1 position of sn-glycerol 3-phosphate to form 1-acyl-sn-glycerol 3-phosphate (lysophosphatidic acid or LPA). Third, the enzyme 1-acyl-sn-glycerol-3-phosphate acyltransferase converts LPA into phosphatidic acid (PA or 1,2-diacyl-sn-glycerol 3-phosphate) by esterifying an acyl-group to the sn-2 position of the glycerol backbone. PA is then transferred to the inner mitochondrial membrane to continue cardiolipin synthesis. Fourth, magnesium-dependent phosphatidate cytidylyltransferase catalyzes the conversion of PA into CDP-diacylglycerol. Fifth, CDP-diacylglycerol--glycerol-3-phosphate 3-phosphatidyltransferase synthesizes phosphatidylglycerophosphate (PGP). Sixth, phosphatidylglycerophosphatase and protein-tyrosine phosphatase dephosphorylates PGP to form phosphatidylglycerol (PG). Last, cardiolipin synthase catalyzes the synthesis of cardiolipin by transferring a phosphatidyl group from a second CDP-diacylglycerol to PG.

## Proteins
Probable glycerol-3-phosphate dehydrogenase 2 (gpdh-2, P34517); Probable cardiolipin synthase (CMP-forming) (crls-1, O01916); Uncharacterized protein (F13D11.3, Q19388); CDP-diacylglycerol--glycerol-3-phosphate 3-phosphatidyltransferase (pgs-1, Q9BL79); Phosphatidate cytidylyltransferase (cdgs-1, P53439); Putative 1-acyl-sn-glycerol-3-phosphate acyltransferase acl-1 (acl-1, Q93841); Probable glycerol-3-phosphate acyltransferase, mitochondrial (acl-6, Q22949)

## Metabolites
CDP-DG(14:0/18:1(9Z)); CDP-DG(18:1(11Z)/20:3(8Z,11Z,14Z)); CL(14:0/18:1(9Z)/18:1(11Z)/20:3(8Z,11Z,14Z)); Coenzyme A; Cytidine monophosphate; Cytidine triphosphate; Dihydroxyacetone phosphate; Glycerol 3-phosphate; Hydrogen Ion; LPA(14:0/0:0); NAD; NADH; Oleoyl-CoA; PA(14:0/18:1(9Z)); PG(14:0/18:1(9Z)); PGP(14:0/18:1(9Z)); Phosphate; Pyrophosphate; Tetradecanoyl-CoA; Water

## Reactions
1. NADH + Dihydroxyacetone phosphate + Hydrogen Ion => NAD + Glycerol 3-phosphate; catalyst: Glycerol-3-phosphate dehydrogenase [NAD(+)], cytoplasmic (gpdh-2)
2. Tetradecanoyl-CoA + Glycerol 3-phosphate => Coenzyme A + LPA(14:0/0:0); catalyst: Probable glycerol-3-phosphate acyltransferase, mitochondrial (acl-6)
3. Oleoyl-CoA + LPA(14:0/0:0) => Coenzyme A + PA(14:0/18:1(9Z)); catalyst: Putative 1-acyl-sn-glycerol-3-phosphate acyltransferase acl-1 (acl-1)
4. Transport: PA(14:0/18:1(9Z)) [Mitochondrial Outer Membrane] => PA(14:0/18:1(9Z)) [Mitochondrial Inner Membrane]
5. Cytidine triphosphate + PA(14:0/18:1(9Z)) => CDP-DG(14:0/18:1(9Z)) + Pyrophosphate; catalyst: Phosphatidate cytidylyltransferase (cdgs-1); EC 2.7.7.41
6. CDP-DG(14:0/18:1(9Z)) + Glycerol 3-phosphate => Cytidine monophosphate + PGP(14:0/18:1(9Z)); catalyst: CDP-diacylglycerol--glycerol-3-phosphate 3-phosphatidyltransferase (pgs-1); EC 2.7.8.5
7. Water + PGP(14:0/18:1(9Z)) => PG(14:0/18:1(9Z)) + Phosphate; catalyst: Uncharacterized protein (F13D11.3)
8. PG(14:0/18:1(9Z)) + CDP-DG(18:1(11Z)/20:3(8Z,11Z,14Z)) => Cytidine monophosphate + CL(14:0/18:1(9Z)/18:1(11Z)/20:3(8Z,11Z,14Z)); catalyst: Probable cardiolipin synthase (CMP-forming) (crls-1)

## Linked pathways
Glycolysis via Dihydroxyacetone phosphate

## References
PMID 22409430, PMID 28978773, PMID 26121959, PMID 7906398, PMID 9851916, PMID 24449268